Leptolyngbya_sp.O-77 (paromita98/RECONSTRUCTION-OF-GENOME-SCALE-METABOLIC-MODEL): EXC-STARCH-N27
Organism: an organism or community that the file does not name
14 reactions and 26 genes.

- H2O + ATP -> Phosphate + H+ + ADP in the cytosol. ATP phosphohydrolase (protein-secreting) (EC 7.1.2.2, 3.6.3.14), encoded by (NZ_AP017367_1_5063476_5064858 and NZ_AP017367_1_907100_905592) or NZ_AP017367_1_1073105_1074094 or NZ_AP017367_1_1174299_1172830 or NZ_AP017367_1_1178841_1177345 or NZ_AP017367_1_1433196_1434686 or NZ_AP017367_1_1981492_1980431 or NZ_AP017367_1_2664448_2663288 or NZ_AP017367_1_2680396_2678909 or NZ_AP017367_1_3693095_3691974 or NZ_AP017367_1_3827030_3827737 or NZ_AP017367_1_3910563_3909442 or NZ_AP017367_1_3961267_3962331 or NZ_AP017367_1_4199965_4201479 or NZ_AP017367_1_4258510_4260165 or NZ_AP017367_1_4312678_4314432 or NZ_AP017367_1_4702316_4701537 or NZ_AP017367_1_4787040_4785319 or NZ_AP017367_1_570918_569443 or NZ_AP017367_1_734345_735595 or NZ_AP017367_1_80638_82239. KEGG R00086; MetaNetX MNXR96131.
- H2O [cytosol] + ATP [cytosol] + Amylotriose [extracellular space] -> Phosphate [cytosol] + H+ [cytosol] + ADP [cytosol] + Amylotriose [cytosol]. ATP phosphohydrolase (disaccharide-importing) (EC 3.6.3.18, 7.5.2.2), encoded by NZ_AP017367_1_1073105_1074094 or NZ_AP017367_1_1981492_1980431 or NZ_AP017367_1_3693095_3691974 or NZ_AP017367_1_3910563_3909442 or NZ_AP017367_1_3961255_3962202 or NZ_AP017367_1_734345_735571. MetaNetX MNXR101358.
- Starch <-> Dextrin in the cytosol. alpha-amylase (EC 3.2.1.1), encoded by NZ_AP017367_1_1159264_1157768.
- Maltotridecaose-e0 + 6 H2O -> D-Glucose + 6 Maltose in the extracellular space. alpha or beta glcosidase (acting on maltotridecaose) (EC 3.2.1.1), encoded by NZ_AP017367_1_1159264_1157768.
- H2O [cytosol] + ATP [cytosol] + Maltose [extracellular space] -> Phosphate [cytosol] + H+ [cytosol] + Maltose [cytosol] + ADP [cytosol]. Maltose-ABC transport (EC 3.6.3.18, 3.6.3.19, 3.A.1.1.-), encoded by NZ_AP017367_1_1073105_1074094 or NZ_AP017367_1_1981492_1980431 or NZ_AP017367_1_1985422_1984313 or NZ_AP017367_1_273243_271378 or NZ_AP017367_1_3693095_3691974 or NZ_AP017367_1_3910563_3909442 or NZ_AP017367_1_3961267_3962331 or NZ_AP017367_1_734345_735571. MetaNetX MNXR101362.
- 3 H2O + Maltooctaose-e0 -> 4 Maltose in the extracellular space. alpha or beta glcosidase (acting on maltooctaose) (EC 3.2.1.1), encoded by NZ_AP017367_1_1159264_1157768.
- 2 H2O + Maltohexaose-e0 -> 3 Maltose in the extracellular space. alpha or beta glcosidase (acting on maltohexose) (EC 3.2.1.1), encoded by NZ_AP017367_1_1159264_1157768.
- 5 H2O + Maltoundecaose-e0 -> D-Glucose + 5 Maltose in the extracellular space. alpha or beta glcosidase (acting on maltoundecaose) (EC 3.2.1.1), encoded by NZ_AP017367_1_1159264_1157768.
- 26 H2O + starch (n=27, 3xalpha1-6, 23xalpha1-4)-e0 -> 27 D-Glucose in the extracellular space. gamma-amylase (exo, acting on n=27 starch) (EC 3.2.1.3), no gene assigned.
- Maltotridecaose-e0 + 12 H2O -> 13 D-Glucose in the extracellular space. gamma-amylase (exo, acting on maltotridecaose) (EC 3.2.1.3), no gene assigned.
- 10 H2O + Maltoundecaose-e0 -> 11 D-Glucose in the extracellular space. gamma-amylase (exo, acting on Maltoundecaose) (EC 3.2.1.3), no gene assigned.
- 7 H2O + Maltooctaose-e0 -> 8 D-Glucose in the extracellular space. gamma-amylase (exo, acting on Maltooctaose) (EC 3.2.1.3), no gene assigned.
- 5 H2O + Maltohexaose-e0 -> 6 D-Glucose in the extracellular space. gamma-amylase (exo, acting on Maltohexaose) (EC 3.2.1.3), no gene assigned.
- 18 H2O + starch (n=19, 3xalpha1-6, 15xalpha1-4)-e0 -> 19 D-Glucose in the extracellular space. gamma-amylase (exo, acting on n=19 starch) (EC 3.2.1.3), no gene assigned.

Genes: NZ_AP017367_1_5063476_5064858, NZ_AP017367_1_907100_905592, NZ_AP017367_1_1073105_1074094, NZ_AP017367_1_1174299_1172830, NZ_AP017367_1_1178841_1177345, NZ_AP017367_1_1433196_1434686, NZ_AP017367_1_1981492_1980431, NZ_AP017367_1_2664448_2663288, NZ_AP017367_1_2680396_2678909, NZ_AP017367_1_3693095_3691974, NZ_AP017367_1_3827030_3827737, NZ_AP017367_1_3910563_3909442, NZ_AP017367_1_3961267_3962331, NZ_AP017367_1_4199965_4201479, NZ_AP017367_1_4258510_4260165, NZ_AP017367_1_4312678_4314432, NZ_AP017367_1_4702316_4701537, NZ_AP017367_1_4787040_4785319, NZ_AP017367_1_570918_569443, NZ_AP017367_1_734345_735595, NZ_AP017367_1_80638_82239, NZ_AP017367_1_1985422_1984313, NZ_AP017367_1_273243_271378, NZ_AP017367_1_734345_735571, NZ_AP017367_1_3961255_3962202, NZ_AP017367_1_1159264_1157768